Cardiolipin Biosynthesis CL(i-13:0/i-13:0/i-19:0/a-17:0) (SMP0057443, PW058364)

Organism: Homo sapiens
Category: Disease

Summary:
Cardiolipin (CL) is an important component of the inner mitochondrial membrane where it constitutes about 20% of the total lipid composition. It is essential for the optimal function of numerous enzymes that are involved in mitochondrial energy metabolism. (Wikipedia) Cardiolipin biosynthesis occurs mainly in the mitochondria, but there also exists an alternative synthesis route for CDP-diacylglycerol that takes place in the endoplasmic reticulum. This second route may supplement this pathway. All membrane-localized enzymes are coloured dark green in the image. First, dihydroxyacetone phosphate (or glycerone phosphate) from glycolysis is used by the cytosolic enzyme glycerol-3-phosphate dehydrogenase [NAD(+)] to synthesize sn-glycerol 3-phosphate. Second, the mitochondrial outer membrane enzyme glycerol-3-phosphate acyltransferase esterifies an acyl-group to the sn-1 position of sn-glycerol 3-phosphate to form 1-acyl-sn-glycerol 3-phosphate (lysophosphatidic acid or LPA). Third, the enzyme 1-acyl-sn-glycerol-3-phosphate acyltransferase converts LPA into phosphatidic acid (PA or 1,2-diacyl-sn-glycerol 3-phosphate) by esterifying an acyl-group to the sn-2 position of the glycerol backbone. PA is then transferred to the inner mitochondrial membrane to continue cardiolipin synthesis. Fourth, magnesium-dependent phosphatidate cytidylyltransferase catalyzes the conversion of PA into CDP-diacylglycerol. Fifth, CDP-diacylglycerol--glycerol-3-phosphate 3-phosphatidyltransferase synthesizes phosphatidylglycerophosphate (PGP). Sixth, phosphatidylglycerophosphatase and protein-tyrosine phosphatase dephosphorylates PGP to form phosphatidylglycerol (PG). Last, cardiolipin synthase catalyzes the synthesis of cardiolipin by transferring a phosphatidyl group from a second CDP-diacylglycerol to PG. It requires a divalent metal cation cofactor. Newly synthesized cardiolipins undergo remodeling, a process carried out by the enzyme tafazzin. A mutated tafazzin gene disrupts this post-synthetic remodeling and causes Barth syndrome (BTHS), an X-linked human disease (PMID: 16973164). BTHS patients seem to lack acyl specificity and consequently, many potential cardiolipin species can exist (PMID: 16226238).

Reactions:
1. NADH + Dihydroxyacetone phosphate + Hydrogen Ion => NAD + Glycerol 3-phosphate; enzyme: Glycerol-3-phosphate dehydrogenase [NAD(+)], cytoplasmic (GPD1)
2. Isotridecanoyl-CoA + Glycerol 3-phosphate => Coenzyme A + LPA(i-13:0/0:0); enzyme: Glycerol-3-phosphate acyltransferase 1, mitochondrial (GPAM)
3. LPA(i-13:0/0:0) + Isotridecanoyl-CoA => Coenzyme A + PA(i-13:0/i-13:0); enzyme: 1-acyl-sn-glycerol-3-phosphate acyltransferase epsilon (AGPAT5)
4. Cytidine triphosphate + PA(i-13:0/i-13:0) => CDP-DG(i-13:0/i-13:0) + Pyrophosphate; enzyme: Phosphatidate cytidylyltransferase 2 (CDS2); EC 2.7.7.41
5. CDP-DG(i-13:0/i-13:0) + Glycerol 3-phosphate => Cytidine monophosphate + PGP(i-13:0/i-13:0); enzyme: CDP-diacylglycerol--glycerol-3-phosphate 3-phosphatidyltransferase, mitochondrial (PGS1); EC 2.7.8.5
6. Water + PGP(i-13:0/i-13:0) => Phosphate + PG(i-13:0/i-13:0); enzyme: Phosphatidylglycerophosphatase and protein-tyrosine phosphatase 1 (PTPMT1)
7. CDP-DG(i-19:0/a-17:0) + PG(i-13:0/i-13:0) => Cytidine monophosphate + CL(i-13:0/i-13:0/i-19:0/a-17:0); enzyme: Cardiolipin synthase (CRLS1)

Linked pathways:
Glycolysis via Dihydroxyacetone phosphate

Proteins:
Phosphatidate cytidylyltransferase 2 (CDS2, O95674); Cardiolipin synthase (CRLS1, Q9UJA2); CDP-diacylglycerol--glycerol-3-phosphate 3-phosphatidyltransferase, mitochondrial (PGS1, Q32NB8); Glycerol-3-phosphate acyltransferase 1, mitochondrial (GPAM, Q9HCL2); Glycerol-3-phosphate dehydrogenase [NAD(+)], cytoplasmic (GPD1, P21695); Phosphatidylglycerophosphatase and protein-tyrosine phosphatase 1 (PTPMT1, Q8WUK0); 1-acyl-sn-glycerol-3-phosphate acyltransferase epsilon (AGPAT5, Q9NUQ2)

Metabolites:
CDP-DG(i-13:0/i-13:0); CDP-DG(i-19:0/a-17:0); CL(i-13:0/i-13:0/i-19:0/a-17:0); Coenzyme A; Cytidine monophosphate; Cytidine triphosphate; Dihydroxyacetone phosphate; Glycerol 3-phosphate; Hydrogen Ion; Isotridecanoyl-CoA; LPA(i-13:0/0:0); NAD; NADH; PA(i-13:0/i-13:0); PG(i-13:0/i-13:0); PGP(i-13:0/i-13:0); Phosphate; Pyrophosphate; Water

References:
PMID 16678169, PMID 21173190, PMID 22409430, PMID 18238778, PMID 16460752, PMID 24549054, PMID 7772607, PMID 14702039, PMID 17974005